Organism: Mus musculus
Category: Metabolic
Propagated by homology from PW040297

Summary
A triglyceride (TG, triacylglycerol, TAG, or triacylglyceride) is an ester derived from glycerol and three fatty acids. Triglycerides are the main constituents of body fat in humans and other animals, as well as vegetable fat. They are also present in the blood to enable the bidirectional transference of adipose fat and blood glucose from the liver, and are a major component of human skin oils. (Wikipedia) De novo biosynthesis of triglycerides is also known as the phosphatidic acid pathway, and it is mainly associated with the liver and adipose tissue. All membrane-localized enzymes are coloured dark green in the image. First, dihydroxyacetone phosphate (or glycerone phosphate) from glycolysis is used by the cytosolic enzyme glycerol-3-phosphate dehydrogenase [NAD(+)] to synthesize sn-glycerol 3-phosphate. Second, the mitochondrial outer membrane enzyme glycerol-3-phosphate acyltransferase esterifies an acyl-group to the sn-1 position of sn-glycerol 3-phosphate to form 1-acyl-sn-glycerol 3-phosphate (lysophosphatidic acid or LPA). The next three steps are localized to the endoplasmic reticulum membrane. The enzyme 1-acyl-sn-glycerol-3-phosphate acyltransferase converts LPA into phosphatidic acid (1,2-diacyl-sn-glycerol 3-phosphate) by esterifying an acyl-group to the sn-2 position of the glycerol backbone. Next, magnesium-dependent phosphatidate phosphatase catalyzes the conversion of phosphatidic acid into diacylglycerol. Last, the enzyme diacylglycerol O-acyltransferase synthesizes triacylglycerol from diacylglycerol and a fatty acyl-CoA.

Reactions among these elements
1. Dihydroxyacetone phosphate + NADH => Glycerol 3-phosphate + NAD; catalyst: Glycerol-3-phosphate dehydrogenase [NAD(+)], cytoplasmic (Gpd1)
2. Anteisopentacosanoyl-CoA + Glycerol 3-phosphate => Coenzyme A + LysoPA(a-25:0/0:0); catalyst: Glycerol-3-phosphate acyltransferase (Gpam)
3. LysoPA(a-25:0/0:0) + Isohexadecanoyl-CoA => Coenzyme A + PA(a-25:0/i-16:0); catalyst: 1-Acyl-sn-glycerol-3-phosphate acyltransferase (Agpat2)
4. PA(a-25:0/i-16:0) + Water => DG(a-25:0/i-16:0/0:0) + Phosphate; catalyst: Phosphatidate phosphatase (Lpin1)
5. DG(a-25:0/i-16:0/0:0) + Isotetradecanoyl-CoA => TG(a-25:0/i-16:0/i-14:0) + Coenzyme A; catalyst: Diacylglycerol O-acyltransferase

Proteins
Glycerol-3-phosphate dehydrogenase [NAD(+)], cytoplasmic (Gpd1, P13707)

Metabolites
Anteisopentacosanoyl-CoA; Coenzyme A; DG(a-25:0/i-16:0/0:0); Dihydroxyacetone phosphate; Glycerol 3-phosphate; Hydrogen Ion; Isohexadecanoyl-CoA; Isotetradecanoyl-CoA; LysoPA(a-25:0/0:0); NAD; NADH; PA(a-25:0/i-16:0); Phosphate; TG(a-25:0/i-16:0/i-14:0); Water

Pathway: De Novo Triacylglycerol Biosynthesis TG(a-25:0/i-16:0/i-14:0) (PW148809)